One subsystem of SRR22360832_bin.9 (ParkinsonLab/Chicken_microbiome), a genome-scale metabolic model of an organism or community that the file does not name: 13 reactions and 2 genes.
The model file names no subsystems; reactions are grouped by the subsystem or pathway that their identifiers have in BiGG, VMH, KEGG or MetaCyc, so a group may be only a fragment of its pathway.

1. D-fructose-1,6-bisphosphate D-glyceraldehyde-3-phosphate-lyase (glycerone-phosphate-forming), EC 4.1.2.13, 4.1.2.7
   D-fructose-1,6-bisphosphate ⇌ Glycerone-phosphate + Glyceraldehyde3-phosphate  (cytosol)
   Genes: k141_225041_124_966

2. Sedoheptulose 1,7-bisphosphate D-glyceraldehyde-3-phosphate-lyase, EC 4.1.2.13, 4.1.2.7
   Sedoheptulose 1,7-bisphosphate ⇌ Glycerone-phosphate + D-Erythrose4-phosphate  (cytosol)
   Genes: k141_225041_124_966

3. D-Fructose 1-phosphate D-glyceraldehyde-3-phosphate-lyase, EC 4.1.2.13, 4.1.2.7
   D-fructose-1-phosphate ⇌ Glycerone-phosphate + D-Glyceraldehyde  (cytosol)
   Genes: k141_225041_124_966

4. beta-D-fructose-1,6-bisphosphate D-glyceraldehyde-3-phosphate-lyase (glycerone-phosphate-forming), EC 4.1.2.13, 4.1.2.7
   1,6-di-O-phosphonato-beta-D-fructofuranose ⇌ Glycerone-phosphate + Glyceraldehyde3-phosphate  (cytosol)
   Genes: k141_225041_124_966

5. D-Fructose 6-phosphate:D-glyceraldehyde-3-phosphate glycolaldehyde transferase, EC 2.2.1.1
   D-fructose-6-phosphate + Glyceraldehyde3-phosphate ⇌ D-Xylulose5-phosphate + D-Erythrose4-phosphate  (cytosol)
   Genes: k141_4579_3137_1197

6. Sedoheptulose-7-phosphate:D-glyceraldehyde-3-phosphate glycolaldehyde transferase, EC 2.2.1.1
   Glyceraldehyde3-phosphate + Sedoheptulose7-phosphate ⇌ ribose-5-phosphate + D-Xylulose5-phosphate  (cytosol)
   Genes: k141_4579_3137_1197

7. sedoheptulose-7-phosphate:D-glyceraldehyde-3-phosphate glycolaldehydetransferase, EC 2.2.1.1
   ribose-5-phosphate + Aminofructose 6-phosphate ⇌ Sedoheptulose7-phosphate + Iminoerythrose 4-phosphate  (cytosol)
   Genes: k141_4579_3137_1197

8. D-Sedoheptulose-7-phosphate:thiamin diphosphate glycolaldehydetransferase, EC 2.2.1.1
   Sedoheptulose7-phosphate + TPP ⇌ ribose-5-phosphate + 2-(1,2-Dihydroxyethyl)-TPP  (cytosol)
   Genes: k141_4579_3137_1197

9. D-xylulose-5-phosphate:thiamin diphosphate glycolaldehydetransferase, EC 2.2.1.1
   D-Xylulose5-phosphate + TPP ⇌ Glyceraldehyde3-phosphate + 2-(1,2-Dihydroxyethyl)-TPP  (cytosol)
   Genes: k141_4579_3137_1197

10. Sedoheptulose-7-phosphate:D-glyceraldehyde-3-phosphate glycolaldehyde transferase, EC 2.2.1.1
   Glyceraldehyde3-phosphate + Sedoheptulose7-phosphate ⇌ D-Xylulose5-phosphate + alpha-D-Ribose 5-phosphate  (cytosol)
   Genes: k141_4579_3137_1197

11. beta-D-Fructose 6-phosphate:D-glyceraldehyde-3-phosphate glycolaldehyde transferase, EC 2.2.1.1
   Glyceraldehyde3-phosphate + 6-O-phosphonato-beta-D-fructofuranose ⇌ D-Xylulose5-phosphate + D-Erythrose4-phosphate  (cytosol)
   Genes: k141_4579_3137_1197

12. sedoheptulose-7-phosphate:D-glyceraldehyde-3-phosphate glycolaldehydetransferase, EC 2.2.1.1
   Aminofructose 6-phosphate + alpha-D-Ribose 5-phosphate ⇌ Sedoheptulose7-phosphate + Iminoerythrose 4-phosphate  (cytosol)
   Genes: k141_4579_3137_1197

13. D-Sedoheptulose-7-phosphate:thiamin diphosphate glycolaldehydetransferase, EC 2.2.1.1
   Sedoheptulose7-phosphate + TPP ⇌ 2-(1,2-Dihydroxyethyl)-TPP + alpha-D-Ribose 5-phosphate  (cytosol)
   Genes: k141_4579_3137_1197

Genes: k141_4579_3137_1197, k141_225041_124_966

Subsystem: formaldehyde assimilation II (assimilatory RuMP Cycle)